One subsystem of Path2Models BMID000000141070, a genome-scale metabolic model of Sebaldella termitidis (strain ATCC 33386 / NCTC 11300): 33 reactions and 36 genes.
The model assigns no subsystems; reactions are grouped by the KEGG pathway of their KEGG reaction, so a group may be only a fragment of its pathway. Arrows are two-way because the pipeline did not curate directions.

- ATP + L-aspartate(1-) <-> 4-phosphonato-L-aspartic acid(2-) + ADP in the intracellular. ATP:L-aspartate 4-phosphotransferase (EC 2.7.2.4), encoded by Sterm_2990 or Sterm_3014 or MetaCyc_GHLD_3016_MONOMER or MetaCyc_GHLD_3040_MONOMER.
- H(+) + 4-phosphonato-L-aspartic acid(2-) + NADPH <-> L-aspartate 4-semialdehyde + NADP(+) + phosphate in the intracellular. L-Aspartate-4-semialdehyde:NADP+ oxidoreductase (phosphorylating) (EC 1.2.1.11), encoded by Sterm_2986 or MetaCyc_GHLD_3012_MONOMER.
- H(+) + NADH(2-) + L-aspartate 4-semialdehyde <-> L-homoserine zwitterion + NAD(+) in the intracellular. L-Homoserine:NAD+ oxidoreductase (EC 1.1.1.3), encoded by Sterm_3015.
- H(+) + L-aspartate 4-semialdehyde + NADPH <-> L-homoserine zwitterion + NADP(+) in the intracellular. L-homoserine:NADP+ oxidoreductase (EC 1.1.1.3), encoded by Sterm_3015 or MetaCyc_GHLD_3041_MONOMER.
- CoA + O-succinyl-L-homoserinate(1-) <-> L-homoserine zwitterion + succinyl-CoA(5-) in the intracellular. Succinyl-CoA:L-homoserine O-succinyltransferase (EC 2.3.1.46), encoded by Sterm_2171.
- CoA + O-acetyl-L-homoserine zwitterion <-> acetyl-CoA(4-) + L-homoserine zwitterion in the intracellular. Acetyl-CoA:L-homoserine O-acetyltransferase (EC 2.3.1.31), no gene assigned.
- CoA + O-acetyl-L-serine zwitterion <-> acetyl-CoA(4-) + L-serine in the intracellular. acetyl-CoA:L-serine O-acetyltransferase (EC 2.3.1.30), encoded by Sterm_0169 or Sterm_3394 or MetaCyc_GHLD_175_MONOMER.
- 2-aminoacrylic acid + H2O <-> L-serine in the intracellular. L-Serine hydro-lyase (EC 4.3.1.17), encoded by Sterm_2070.
- H2O + L-cystathionine dizwitterion <-> homocysteine zwitterion + L-serine in the intracellular. L-serine hydro-lyase (adding homocysteine; L-cystathionine-forming) (EC 4.2.1.22), encoded by MetaCyc_GHLD_176_MONOMER or MetaCyc_GHLD_3089_MONOMER or MetaCyc_GHLD_3309_MONOMER.
- L-methionine zwitterion + (6S)-5,6,7,8-tetrahydrofolate <-> homocysteine zwitterion + 5-methyltetrahydrofolate(2-) in the intracellular. 5-Methyltetrahydrofolate:L-homocysteine S-methyltransferase (EC 2.1.1.13, 2.1.1.14), encoded by Sterm_3081 or MetaCyc_GHLD_3107_MONOMER.
- H2O + L-cystathionine dizwitterion <-> homocysteine zwitterion + NH4(+) + pyruvate in the intracellular. L-cystathionine L-homocysteine-lyase (deaminating; pyruvate-forming) (EC 4.4.1.8), encoded by Sterm_2969 or MetaCyc_GHLD_2179_MONOMER.
- homocysteine zwitterion + (S)-4,5-dihydroxypentane-2,3-dione <-> S-(5-deoxy-D-ribos-5-yl)-L-homocysteine zwitterion in the intracellular. S-(5-deoxy-D-ribos-5-yl)-L-homocysteine homocysteine-lyase [(4S)-4,5-dihydroxypentan-2,3-dione-forming] (EC 4.4.1.21), encoded by Sterm_0261 or MetaCyc_GHLD_267_MONOMER.
- adenine + S-(5-deoxy-D-ribos-5-yl)-L-homocysteine zwitterion <-> S-adenosyl-L-homocysteine + H2O in the intracellular. S-Adenosyl-L-homocysteine homocysteinylribohydrolase (EC 3.2.2.9), encoded by Sterm_1894 or MetaCyc_GHLD_2631_MONOMER.
- H(+) + a DNA 5-methylcytosine + S-adenosyl-L-homocysteine <-> DNA-Cytosines + S-adenosyl-L-methionine in the intracellular. S-Adenosyl-L-methionine:DNA (cytosine-5-)-methyltransferase (EC 2.1.1.37), encoded by Sterm_0832 or Sterm_2854 or MetaCyc_GHLD_840_MONOMER or MetaCyc_GHLD_2873_MONOMER.
- H2O + ATP + L-methionine zwitterion <-> diphosphate(3-) + S-adenosyl-L-methionine + phosphate in the intracellular. ATP:L-methionine S-adenosyltransferase (EC 2.5.1.6), encoded by Sterm_1727 or MetaCyc_GHLD_1737_MONOMER.
- H(+) + S-adenosyl-L-homocysteine + L-methionine zwitterion <-> homocysteine zwitterion + S-adenosyl-L-methionine in the intracellular. S-Adenosyl-L-methionine:L-homocysteine S-methyltransferase (EC 2.1.1.-, 2.1.1.10), encoded by Sterm_3081 or MetaCyc_GHLD_3107_MONOMER.
- O-acetyl-L-homoserine zwitterion + hydrogen sulfide <-> homocysteine zwitterion + acetate in the intracellular. O-acetyl-L-homoserine:hydrogen sulfide S-(3-amino-3-carboxypropyl)transferase (EC 2.5.1.49, 4.2.99.10, 4.2.99.8), encoded by Sterm_2169 or MetaCyc_GHLD_2179_MONOMER.
- acetate + L-cysteine zwitterion <-> O-acetyl-L-serine zwitterion + hydrogen sulfide in the intracellular. O3-acetyl-L-serine:hydrogen-sulfide 2-amino-2-carboxyethyltransferase (EC 2.5.1.47, 2.5.1.49, 2.5.1.65, 4.2.99.8), encoded by Sterm_3063 or Sterm_3280 or MetaCyc_GHLD_176_MONOMER or MetaCyc_GHLD_3089_MONOMER or MetaCyc_GHLD_3309_MONOMER.
- H(+) + S-sulfo-L-cysteine + acetate <-> trioxidosulfanidosulfate(1-) + O-acetyl-L-serine zwitterion in the intracellular. O3-Acetyl-L-serine acetate-lyase (adding hydrogen sulfide) (EC 2.5.1.47, 2.5.1.48), encoded by MetaCyc_GHLD_176_MONOMER or MetaCyc_GHLD_3089_MONOMER or MetaCyc_GHLD_3309_MONOMER.
- H(+) + thioredoxin + trioxidosulfanidosulfate(1-) + O-acetyl-L-homoserine zwitterion <-> homocysteine zwitterion + thioredoxin disulfide + acetate + HSO(3)(-) in the intracellular. O-acetyl-L-homoserine acetate-lyase (L-homocysteine forming) (EC 2.5.1.49), encoded by Sterm_2169.
- homocysteine zwitterion + betaine <-> N,N-dimethylglycine zwitterion + L-methionine zwitterion in the intracellular. Trimethylaminoacetate:L-homosysteine S-methyltransferase (EC 2.1.1.5), encoded by Sterm_3081.
- homocysteine zwitterion + 5-methyltetrahydropteroyltri-L-glutamate(4-) <-> tetrahydropteroyltri-L-glutamate(4-) + L-methionine zwitterion in the intracellular. 5-Methyltetrahydropteroyltri-L-glutamate:L-homocysteine S-methyltransferase (EC 2.1.1.14), encoded by Sterm_3081.
- H2O + L-cysteine zwitterion <-> H(+) + NH4(+) + pyruvate + hydrogen sulfide in the intracellular. L-Cysteine hydrogen-sulfide-lyase (deaminating; pyruvate-forming) (EC 4.1.99.1, 4.4.1.1, 4.4.1.8), encoded by Sterm_2969.
- H2O + L-cystine zwitterion <-> NH4(+) + pyruvate + 3-disulfanyl-L-alanine zwitterion in the intracellular. L-Cystine L-Cysteine-lyase (deaminating) (EC 4.4.1.1, 4.4.1.8), encoded by Sterm_2969.
- H2O + L-cystathionine dizwitterion <-> NH4(+) + 2-oxobutanoate + L-cysteine zwitterion in the intracellular. L-cystathionine cysteine-lyase (deaminating; 2-oxobutanoate-forming) (EC 4.4.1.1), encoded by MetaCyc_GHLD_176_MONOMER.
- 2-oxoglutarate + L-cysteine zwitterion <-> 3-mercaptopyruvate + glutamate(1-) in the intracellular. L-cysteine:2-oxoglutarate aminotransferase (EC 2.6.1.1), encoded by Sterm_2238 or Sterm_3378.
- H(+) + NADH(2-) + 3-mercaptopyruvate <-> NAD(+) + 3-Mercaptolactate in the intracellular. 3-Mercaptolactate:NAD+ oxidoreductase (EC 1.1.1.27), encoded by Sterm_2675.
- 2-oxoglutarate + L-cysteine zwitterion <-> 3-mercaptopyruvate + L-glutamate in the intracellular. L-Cysteine:2-oxoglutarate aminotransferase (EC 2.6.1.1, 2.6.1.3), encoded by Sterm_2238 or Sterm_3378.
- 2-oxoglutarate + L-cysteate(1-) <-> 3-sulfonatopyruvate(2-) + L-glutamate in the intracellular. L-cysteate:2-oxoglutarate aminotransferase (EC 2.6.1.1), encoded by Sterm_2238 or Sterm_3378.
- 2-oxoglutarate + 3-sulfino-L-alanine <-> 3-sulfinyl-pyruvate + L-glutamate in the intracellular. 3-sulfino-L-alanine:2-oxoglutarate aminotransferase (EC 2.6.1.-, 2.6.1.1), encoded by Sterm_2238 or Sterm_3378.
- H(+) + succinate(2-) + L-cystathionine dizwitterion <-> L-cysteine zwitterion + O-succinyl-L-homoserinate(1-) in the intracellular. O-Succinyl-L-homoserine succinate-lyase (adding cysteine) (EC 2.5.1.48, 4.2.99.9), encoded by MetaCyc_GHLD_2179_MONOMER.
- adenine + 5-S-methyl-5-thio-alpha-D-ribofuranose <-> 5'-S-methyl-5'-thioadenosine + H2O in the intracellular. Methylthioadenosine methylthioribohydrolase (EC 3.2.2.16, 3.2.2.9), encoded by Sterm_1894.
- S-methyl-5-thio-alpha-D-ribose 1-phosphate(2-) <-> S-methyl-5-thio-D-ribulose 1-phosphate(2-) in the intracellular. 5-Methylthio-5-deoxy-D-ribose-1-phosphate ketol-isomerase (EC 5.3.1.23), no gene assigned.

Genes: Sterm_2990, Sterm_3014, MetaCyc_GHLD_3016_MONOMER, MetaCyc_GHLD_3040_MONOMER, Sterm_2986, MetaCyc_GHLD_3012_MONOMER, Sterm_3015, MetaCyc_GHLD_3041_MONOMER, Sterm_1894, Sterm_3081, MetaCyc_GHLD_3107_MONOMER, Sterm_2969, MetaCyc_GHLD_2179_MONOMER, Sterm_1727, MetaCyc_GHLD_1737_MONOMER, Sterm_0832, Sterm_2854, MetaCyc_GHLD_840_MONOMER, MetaCyc_GHLD_2873_MONOMER, Sterm_0261, MetaCyc_GHLD_267_MONOMER, MetaCyc_GHLD_2631_MONOMER, Sterm_3063, Sterm_3280, MetaCyc_GHLD_176_MONOMER, MetaCyc_GHLD_3089_MONOMER, MetaCyc_GHLD_3309_MONOMER, Sterm_0169, Sterm_3394, MetaCyc_GHLD_175_MONOMER, Sterm_2070, Sterm_2238, Sterm_3378, Sterm_2675, Sterm_2171, Sterm_2169

Subsystem: Cysteine and methionine metabolism